SRR9206206.asm1 (Gibbons-Lab/2021_microbiome_course_data): Metabolite Repair
Organism: an organism or community that the file does not name
8 reactions and 2 genes.
The model file names no subsystems; reactions are grouped by the subsystem or pathway that their identifiers have in BiGG, VMH, KEGG or MetaCyc, so a group may be only a fragment of its pathway.

reaction | equation | compartment | EC | gene rule | PMID
NADHHR: NADH hydratase | H2O + NADH => (R)-NADHX | cytosol | - | k141_67_24 (can also be spontaneous) | -
NADHXE: NADHX epimerase | Adenosine 5'-(3-{5-[(2S)-5-carbamoyl-2-hydroxy-3,4-dihydropyridin-1-yl]-5-deoxy-?-D-ribofuranosyl} dihydrogen diphosphate) <=> (R)-NADHX | cytosol | - | k141_1792_93 | -
NADHHS: NADH hydratase | H2O + NADH => Adenosine 5'-(3-{5-[(2S)-5-carbamoyl-2-hydroxy-3,4-dihydropyridin-1-yl]-5-deoxy-?-D-ribofuranosyl} dihydrogen diphosphate) | cytosol | - | k141_67_24 (can also be spontaneous) | -
NADHXD: NADHX dehydratase | ADP + Adenosine 5'-(3-{5-[(2S)-5-carbamoyl-2-hydroxy-3,4-dihydropyridin-1-yl]-5-deoxy-?-D-ribofuranosyl} dihydrogen diphosphate) => AMP + H+ + NADH + Phosphate | cytosol | - | k141_1792_93 | -
NADPHHR: NADPH hydratase | H2O + NADPH => (R)-NADPHX | cytosol | - | k141_67_24 (can also be spontaneous) | -
NADPHXE: NADPHX epimerase | (R)-NADPHX <=> (S)-NADPHX | cytosol | - | k141_1792_93 | -
NADPHXD: NADPHX dehydratase | ADP + (S)-NADPHX => AMP + H+ + NADPH + Phosphate | cytosol | - | k141_1792_93 | -
NADPHHS: NADPH hydratase | H2O + NADPH => (S)-NADPHX | cytosol | - | k141_67_24 (can also be spontaneous) | -

Genes: k141_67_24, k141_1792_93